AGORA2 Blautia gnavus ERR2221233: Alanine and aspartate metabolism
Organism: Blautia gnavus ERR2221233
8 reactions and 12 genes.

1. Alanine Racemase (ALAR), EC 5.1.1.1
   L-alanine <-> D-alanine  (cytosol)
   Genes: ERR2221233.contigs.RAST.CDS.2316
   Rhea 20252; KEGG R00401; MetaNetX MNXR95693

2. D-alanine--D-alanine ligase (EC 6.3.2.4) (ALAALA)
   2 D-alanine + ATP -> ADP + D-Alanyl-D-alanine + proton + hydrogenphosphate  (cytosol)
   MetaNetX MNXR614

3. Argininosuccinate Lyase (ARGSL), EC 4.3.2.1
   N(omega)-(L-Arginino)succinate <-> L-arginine + Fumarate  (cytosol)
   Genes: ERR2221233.contigs.RAST.CDS.2624
   Rhea 24023; KEGG R01086; MetaNetX MNXR95948

4. Argininosuccinate Synthase (ARGSS), EC 6.3.4.5
   L-aspartate + ATP + L-citrulline -> AMP + N(omega)-(L-Arginino)succinate + proton + Diphosphate  (cytosol)
   Genes: ERR2221233.contigs.RAST.CDS.1993
   Rhea 10935; KEGG R01954; MetaNetX MNXR95949

5. Asparagine Synthase (Glutamine-Hydrolysing) (ASNS1), EC 6.3.5.4
   L-aspartate + ATP + L-glutamine + Water -> AMP + L-asparagine + L-glutamate + proton + Diphosphate  (cytosol)
   Genes: ERR2221233.contigs.RAST.CDS.2477 or ERR2221233.contigs.RAST.CDS.1027 or ERR2221233.contigs.RAST.CDS.875 or ERR2221233.contigs.RAST.CDS.1599
   Rhea 12231; KEGG R00578; MetaNetX MNXR96059

6. L-Asparagine Amidohydrolase / Cyanoamino Acid Metabolism / Nitrogen Metabolism Ec:3.5.1.1 Ec:3.5.1.38 (r0127)
   L-asparagine + Water -> L-aspartate + Ammonium  (cytosol)
   Genes: ERR2221233.contigs.RAST.CDS.748
   MetaNetX MNXR81754

7. asparagine synthetase (ASNS2), EC 6.3.1.1
   L-aspartate + ATP + Ammonium -> AMP + L-asparagine + proton + Diphosphate  (cytosol)
   Genes: ERR2221233.contigs.RAST.CDS.2484
   MetaNetX MNXR81756

8. Aspartate Transaminase (ASPTA), EC 2.6.1.1
   2-Oxoglutarate + L-aspartate <-> L-glutamate + Oxaloacetate  (cytosol)
   Genes: ERR2221233.contigs.RAST.CDS.1164 or ERR2221233.contigs.RAST.CDS.1487 or ERR2221233.contigs.RAST.CDS.2273
   Rhea 21827; KEGG R00355; MetaNetX MNXR96079

Genes: ERR2221233.contigs.RAST.CDS.2316, ERR2221233.contigs.RAST.CDS.2624, ERR2221233.contigs.RAST.CDS.1993, ERR2221233.contigs.RAST.CDS.2477, ERR2221233.contigs.RAST.CDS.1027, ERR2221233.contigs.RAST.CDS.875, ERR2221233.contigs.RAST.CDS.1599, ERR2221233.contigs.RAST.CDS.2484, ERR2221233.contigs.RAST.CDS.1164, ERR2221233.contigs.RAST.CDS.1487, ERR2221233.contigs.RAST.CDS.2273, ERR2221233.contigs.RAST.CDS.748